Terpenoid backbone biosynthesis in Pluralibacter gergoviae
Subsystem of KBase model GCF_000757785.1, a genome-scale metabolic model of Pluralibacter gergoviae. It holds 13 reactions and 9 genes.
The model file names no subsystems; reactions are grouped by the subsystem or pathway that their identifiers have in BiGG, VMH, KEGG or MetaCyc, so a group may be only a fragment of its pathway.

1. dimethyallyl diphosphate:NADP+ oxidoreductase, EC 1.17.1.2
   NADPH + H+ + 1-Hydroxy-2-methyl-2-butenyl 4-diphosphate => H2O + NADP + DMAPP  (cytosol)
   Genes: LG71_RS24335
   KEGG R07219

2. Isopentenyl-diphosphate delta3-delta2-isomerase, EC 5.3.3.2
   Isopentenyldiphosphate <=> DMAPP  (cytosol)
   Genes: LG71_RS08710
   KEGG R01123

3. Dimethylallyl-diphosphate:isopentenyl-diphosphate, EC 2.5.1.1
   Isopentenyldiphosphate + DMAPP => PPi + H+ + Geranyldiphosphate  (cytosol)
   Genes: LG71_RS22715 and LG71_RS01130
   KEGG R01658

4. Geranyl-diphosphate:isopentenyl-diphosphate geranyltrans-transferase, EC 2.5.1.10
   Isopentenyldiphosphate + Geranyldiphosphate => PPi + H+ + Farnesyldiphosphate  (cytosol)
   Genes: LG71_RS22715 and LG71_RS01130
   KEGG R02003

5. trans,trans-Farnesyl-diphosphate:isopentenyl-diphosphate farnesyltranstransferase, EC 2.5.1.29
   Isopentenyldiphosphate + Farnesyldiphosphate => PPi + H+ + Geranylgeranyl diphosphate  (cytosol)
   Genes: LG71_RS01130
   KEGG R02061

6. Undecaprenyl diphosphate synthase, EC 2.5.1.31
   8 Isopentenyldiphosphate + Farnesyldiphosphate <=> 8 PPi + 8 H+ + Bactoprenyl diphosphate  (cytosol)
   Genes: LG71_RS23670

7. 1-Deoxy-D-xylulose-5-phosphate isomeroreductase, EC 1.1.1.267
   NADP + 2-C-methyl-D-erythritol4-phosphate <=> NADPH + H+ + 1-deoxy-D-xylulose5-phosphate  (cytosol)
   Genes: LG71_RS23675
   KEGG R05688

8. 1-hydroxy-2-methyl-2-(E)-butenyl 4-diphosphate reductase (dmpp), EC 1.17.1.2
   NADH + H+ + 1-Hydroxy-2-methyl-2-butenyl 4-diphosphate => H2O + NAD + DMAPP  (cytosol)
   Genes: LG71_RS24335
   KEGG R08210

9. isopentenyl-diphosphate:NAD+ oxidoreductase, EC 1.17.1.2
   NADH + H+ + 1-Hydroxy-2-methyl-2-butenyl 4-diphosphate => H2O + NAD + Isopentenyldiphosphate  (cytosol)
   Genes: LG71_RS24335
   KEGG R08209

10. CTP: 2-C-Methyl-D-erythritol 4-phosphate cytidylyltransferase, EC 2.7.7.60
   CTP + 2-C-methyl-D-erythritol4-phosphate <=> PPi + 4--cytidine5-diphospho-2-C-methyl-D-erythritol  (cytosol)
   Genes: LG71_RS09325
   KEGG R05633

11. ATP:4-(Cytidine 5'-diphospho)-2-C-methyl-D-erythritol 2-phosphotransferase, EC 2.7.1.148
   ATP + 4--cytidine5-diphospho-2-C-methyl-D-erythritol <=> ADP + H+ + 2-phospho-4--cytidine5-diphospho-2-C-methyl-D-erythritol  (cytosol)
   Genes: LG71_RS14670
   KEGG R05634

12. 2-Phospho-4-(cytidine 5'-diphospho)-2-C-methyl-D-erythritol CMP-lyase (cyclizing), EC 4.6.1.12
   2-phospho-4--cytidine5-diphospho-2-C-methyl-D-erythritol <=> CMP + 2-C-methyl-D-erythritol2-4-cyclodiphosphate  (cytosol)
   Genes: LG71_RS09330
   KEGG R05637

13. isopentenyl-diphosphate:NAD(P)+ oxidoreductase, EC 1.17.1.2
   NADPH + H+ + 1-Hydroxy-2-methyl-2-butenyl 4-diphosphate => H2O + NADP + Isopentenyldiphosphate  (cytosol)
   Genes: LG71_RS24335
   KEGG R05884

Genes: LG71_RS24335, LG71_RS01130, LG71_RS23675, LG71_RS08710, LG71_RS09330, LG71_RS14670, LG71_RS09325, LG71_RS22715, LG71_RS23670